One subsystem of Unified Creole Potato Metabolic Model (oquinterol/GEMs-Phureja-Creole), a genome-scale metabolic model of an organism or community that the file does not name: 4 reactions and 7 genes.
The model file names no subsystems; reactions are grouped by the subsystem or pathway that their identifiers have in BiGG, VMH, KEGG or MetaCyc, so a group may be only a fragment of its pathway.

1. (R)-2,3-dihydroxy-3-methylbutanoate:NADP+ oxidoreductase (isomerizing), EC 1.1.1.86
   NADP + 2,3-dihydroxy-isovalerate <-> NADPH + H+ + (2S)-2-hydroxy-2-methyl-3-oxobutanoate  (d0)
   Genes: g117388.t1 or g117396.t1 or g118521.t1 or g118529.t1 or g204492.t1

2. 2,3-dihydroxy-3-methylvalerate dehydrogenase (isomerizing), EC 1.1.1.86
   NADP + 2,3-Dihydroxy-3-methylvalerate <-> NADPH + H+ + 2-Aceto-2-hydroxybutanoate  (d0)
   Genes: g117388.t1 or g117396.t1 or g118521.t1 or g118529.t1 or g204492.t1

3. 2,3-dihydroxy-3-methylbutanoate hydro-lyase (3-methyl-2-oxobutanoate-forming), EC 4.2.1.9
   2,3-dihydroxy-isovalerate <-> H2O + 3-Methyl-2-oxobutanoate  (cytosol)
   Genes: g189710.t1 or g86528.t1

4. 2,3-dihydroxy-3-methylbutanoate hydro-lyase (3-methyl-2-oxobutanoate-forming), EC 4.2.1.9
   2,3-dihydroxy-isovalerate <-> H2O + 3-Methyl-2-oxobutanoate  (d0)
   Genes: g189710.t1 or g86528.t1

Subsystem: superpathway of branched chain amino acid biosynthesis